One subsystem of output_orthofinder_from_IAI1 (PaulineGHG/aucomana), a genome-scale metabolic model of an organism or community that the file does not name: 4 reactions and 7 genes.

1. (D)-galactarate dehydrogenase
   galactarate -> 5-dehydro-4-deoxy-D-glucarate + H2O  (cytosol)
   Genes: EcHS_A3318

2. alpha-dehydro-beta-deoxy-D-glucarate aldolase
   5-dehydro-4-deoxy-D-glucarate <-> pyruvate + tartronate semialdehyde  (cytosol)
   Genes: (EcHS_A3315) or (EcHS_A4579)

3. tartronate semialdehyde reductase
   tartronate semialdehyde + NAD(P)H + H+ -> D-glycerate + NAD(P)+  (cytosol)
   Genes: (EcHS_A3314) or (EcHS_A0583)

4. glycerate kinase II
   D-glycerate + ATP -> H+ + 2-phospho-D-glycerate + ADP  (cytosol)
   Genes: (EcHS_A0587) or (EcHS_A3313)

Subsystem: D-galactarate degradation I